Exchange and demand reactions in Mycoplasmoides pneumoniae 39443
Subsystem of 1263761.3 (emmamglass/PATHGENN), a genome-scale metabolic model of Mycoplasmoides pneumoniae 39443. It holds 49 reactions.

Boundary reactions, cytosol, both ways: Oxalate; Lumichrome; (3E)-2-oxohex-3-enedioate; Nitrate; Sulfate; Formate; CO2; Pimelate; Acetate.
Boundary reactions, extracellular, both ways: L-Proline; Mn2+; L-Threonine; L-Tryptophan; K+; L-Alanine; HYXN; Pyridoxol; Na+; L-Lysine; L-Cysteine; Uracil; BIOT; Ca2+; Riboflavin; Cl-; L-Tyrosine; L-Isoleucine; L-Leucine; Nicotinamide; L-Serine; Thyminose; L-Histidine; L-Arginine; PAN; Co2+; Mg; Fe2+; L-Aspartate; L-Methionine; Folate; L-Valine; Phosphate; L-Asparagine; L-Glutamine; L-Glutamate; Glycine; L-Phenylalanine; D-Glucose.
Boundary reactions, cytosol, leaves the system: Biomass.